A KEGG organism pathway
Organism: Candidatus Arthromitus sp. SFB-mouse-NL (Prokaryotes > Bacteria > Clostridia > Neoarthromitus)
The steps and any description are KEGG's general ones. This genome's genes are matched to them by orthology.

Reactions
1-Phosphatidyl-D-myo-inositol => Inositol 1-phosphate. 1-Phosphatidyl-D-myo-inositol + H2O <=> Inositol 1-phosphate + 1,2-Diacyl-sn-glycerol (R03332, EC 3.1.4.3, 4.6.1.13). Catalysed by phospholipase C: SFBmNL_00336; 1-phosphatidylinositol phosphodiesterase: SFBmNL_00848.
Glycerone phosphate => D-Glyceraldehyde 3-phosphate. D-Glyceraldehyde 3-phosphate <=> Glycerone phosphate (R01015, EC 5.3.1.1). Catalysed by triosephosphate isomerase (TIM): tpiA (SFBmNL_00207).

The pathway described above: Inositol phosphate metabolism - Candidatus Arthromitus sp. SFB-mouse-NL
KEGG pathway aso00562
Class: Metabolism > Carbohydrate metabolism
